# Chlorocyclohexane and chlorobenzene degradation - Lysobacter antibioticus 76
KEGG pathway lab00361
Organism: Lysobacter antibioticus 76 (Prokaryotes > Bacteria > other Gammaproteobacteria > Lysobacter)
The steps and any description are KEGG's general ones. This genome's genes are matched to them by orthology.
Class: Metabolism > Xenobiotics biodegradation and metabolism

Reactions:
* 1,3,4,6-Tetrachloro-1,4-cyclohexadiene => 2,4,5-Trichloro-2,5-cyclohexadiene-1-ol. 1,3,4,6-Tetrachloro-1,4-cyclohexadiene + H2O <=> 2,4,5-Trichloro-2,5-cyclohexadiene-1-ol + Hydrochloric acid (R05369, EC 3.8.1.5). Catalysed by haloalkane dehalogenase: dhaA (LA76x_0649).
* 2,4,5-Trichloro-2,5-cyclohexadiene-1-ol => 2,5-Dichloro-2,5-cyclohexadiene-1,4-diol. 2,4,5-Trichloro-2,5-cyclohexadiene-1-ol + H2O <=> 2,5-Dichloro-2,5-cyclohexadiene-1,4-diol + Hydrochloric acid (R05370, EC 3.8.1.5). Catalysed by haloalkane dehalogenase: dhaA.
* beta-1,2,3,4,5,6-Hexachlorocyclohexane => beta-2,3,4,5,6-Pentachlorocyclohexanol. beta-1,2,3,4,5,6-Hexachlorocyclohexane + H2O <=> beta-2,3,4,5,6-Pentachlorocyclohexanol + Hydrochloric acid (R07669, EC 3.8.1.5). Catalysed by haloalkane dehalogenase: dhaA.
* beta-2,3,4,5,6-Pentachlorocyclohexanol => beta-2,3,5,6-Tetrachloro-1,4-cyclohexanediol. beta-2,3,4,5,6-Pentachlorocyclohexanol + H2O <=> beta-2,3,5,6-Tetrachloro-1,4-cyclohexanediol + Hydrochloric acid (R07670, EC 3.8.1.5). Catalysed by haloalkane dehalogenase: dhaA.
